One subsystem of OptFlux repository model iLB1027_lipid, a genome-scale metabolic model of an organism that the file does not name: 8 reactions and 2 genes.
The model file names no subsystems; reactions are grouped by the subsystem or pathway that their identifiers have in BiGG, VMH, KEGG or MetaCyc, so a group may be only a fragment of its pathway.

1. UTP:uridine 5"-phosphotransferase, EC 2.7.1.48
   Uridine + UTP => H+ + UDP + UMP  (cytoplasm)
   Genes: G_305534

2. UTP:cytidine 5"-phosphotransferase, EC 2.7.1.48
   UTP + Cytidine => CMP + H+ + UDP  (cytoplasm)
   Genes: G_305534

3. dCTP:cytidine 5"-phosphotransferase, EC 2.7.1.48
   dCTP + Cytidine => CMP + H+ + dCDP  (cytoplasm)
   Genes: G_305534

4. Dihydroorotase, EC 3.5.2.3
   (S)-Dihydroorotate + H2O <=> N-Carbamoyl-L-aspartate + H+  (cytoplasm)
   Genes: G_307947

5. dATP:uridine 5"-phosphotransferase, EC 2.7.1.48
   Uridine + dATP => H+ + dADP + UMP  (cytoplasm)
   Genes: G_305534

6. ITP:cytidine 5"-phosphotransferase, EC 2.7.1.48
   ITP + Cytidine => CMP + H+ + IDP  (cytoplasm)
   Genes: G_305534

7. dATP:cytidine 5"-phosphotransferase, EC 2.7.1.48
   dATP + Cytidine => CMP + H+ + dADP  (cytoplasm)
   Genes: G_305534

8. dUTP:uridine 5"-phosphotransferase, EC 2.7.1.48
   Uridine + dUTP => H+ + dUDP + UMP  (cytoplasm)
   Genes: G_305534

Subsystem: Pyrimidine metabolism